One subsystem of KBase model GCF_000967305.2, a genome-scale metabolic model of Alcaligenes faecalis: 19 reactions and 19 genes.
The model file names no subsystems; reactions are grouped by the subsystem or pathway that their identifiers have in BiGG, VMH, KEGG or MetaCyc, so a group may be only a fragment of its pathway.

- ATP + Shikimate <-> ADP + H+ + 3-phosphoshikimate in the cytosol. ATP:shikimate 3-phosphotransferase (EC 2.7.1.71), encoded by UZ73_RS11325.
- Phosphoenolpyruvate + 3-phosphoshikimate <-> Phosphate + 5-O--1-Carboxyvinyl-3-phosphoshikimate in the cytosol. Phosphoenolpyruvate:3-phosphoshikimate 5-O-(1-carboxyvinyl)-transferase (EC 2.5.1.19), encoded by aroA [UZ73_RS02385].
- 5-O--1-Carboxyvinyl-3-phosphoshikimate -> Phosphate + Chorismate in the cytosol. 5-O-(1-Carboxyvinyl)-3-phosphoshikimate phosphate-lyase (chorismate-forming) (EC 4.2.3.5), encoded by aroC [UZ73_RS01070].
- L-Glutamine + Chorismate -> Pyruvate + L-Glutamate + H+ + Anthranilate in the cytosol. Chorismate pyruvate-lyase (amino-accepting) (EC 4.1.3.27), encoded by trpE [UZ73_RS09265] and UZ73_RS09270.
- Anthranilate + PRPP -> PPi + H+ + N-5-phosphoribosyl-anthranilate in the cytosol. N-(5-Phospho-D-ribosyl)anthranilate:pyrophosphate phosphoribosyl-transferase (EC 2.4.2.18), encoded by trpD [UZ73_RS09275].
- N-5-phosphoribosyl-anthranilate <-> 1-(2-carboxyphenylamino)-1-deoxyribulose 5-phosphate in the cytosol. N-(5-Phospho-beta-D-ribosyl)anthranilate ketol-isomerase (EC 5.3.1.24), encoded by UZ73_RS00995.
- H+ + 1-(2-carboxyphenylamino)-1-deoxyribulose 5-phosphate -> H2O + CO2 + Indoleglycerol phosphate in the cytosol. 1-(2-Carboxyphenylamino)-1-deoxy-D-ribulose-5-phosphate carboxy-lyase(cyclizing) (EC 4.1.1.48), encoded by trpC [UZ73_RS09280].
- Indoleglycerol phosphate <-> Glyceraldehyde3-phosphate + indol in the cytosol. (1S,2R)-1-C-(indol-3-yl)glycerol 3-phosphate D-glyceraldehyde-3-phosphate-lyase (EC 4.1.2.8, 4.2.1.20), encoded by trpA [UZ73_RS03400] and trpB [UZ73_RS03405].
- L-Serine + indol -> H2O + L-Tryptophan in the cytosol. L-serine hydro-lyase (adding indole; L-tryptophan-forming) (EC 4.2.1.122, 4.2.1.20), encoded by trpA [UZ73_RS03400] and trpB [UZ73_RS03405].
- NH3 + Chorismate -> H2O + Pyruvate + H+ + Anthranilate in the cytosol. chorismate pyruvate-lyase (amino-accepting; anthranilate-forming) (EC 4.1.3.27), encoded by trpE [UZ73_RS09265] and UZ73_RS09270.
- Chorismate -> Prephenate in the cytosol. Chorismate pyruvatemutase (EC 5.4.99.5), no gene assigned.
- NAD + Prephenate -> NADH + CO2 + p-hydroxyphenylpyruvate in the cytosol. Prephenate:NAD+ oxidoreductase(decarboxylating) (EC 1.3.1.12), encoded by UZ73_RS02390.
- NADP + Prephenate -> NADPH + CO2 + p-hydroxyphenylpyruvate in the cytosol. Prephenate:NADP+ oxidoreductase(decarboxylating) (EC 1.3.1.13), encoded by UZ73_RS02390.
- H+ + Prephenate -> H2O + CO2 + Phenylpyruvate in the cytosol. prephenate hydro-lyase (decarboxylating; phenylpyruvate-forming) (EC 4.2.1.51, 4.2.1.91), encoded by pheA [UZ73_RS02395].
- Oxaloacetate + Pretyrosine <-> L-Aspartate + Prephenate in the cytosol. L-arogenate:2-oxoglutarate aminotransferase (EC 2.6.1.57, 2.6.1.78), encoded by UZ73_RS11505 and UZ73_RS16955.
- NADP + Shikimate <-> NADPH + H+ + 3-Dehydroshikimate in the cytosol. Shikimate:NADP+ 3-oxidoreductase (EC 1.1.1.25, 1.1.1.282), encoded by aroE [UZ73_RS13725].
- H2O + Phosphoenolpyruvate + D-Erythrose4-phosphate -> Phosphate + DAHP in the cytosol. Phosphoenolpyruvate:D-erythrose-4-phosphate C-(1-carboxyvinyl)transferase (phosphate hydrolysing, 2-carboxy-2-oxoethyl-forming) (EC 2.5.1.54, 4.1.2.15), encoded by aroG [UZ73_RS02750].
- DAHP -> Phosphate + 5-Dehydroquinate in the cytosol. 2-Dehydro-3-deoxy-D-arabino-heptonate 7-phosphate phosphate-lyase (cyclyzing) (EC 4.2.3.4), encoded by aroB [UZ73_RS11330].
- 5-Dehydroquinate -> H2O + 3-Dehydroshikimate in the cytosol. 3-Dehydroquinate hydro-lyase (EC 4.2.1.10), encoded by UZ73_RS00570 and aroQ [UZ73_RS13755].

Genes: trpA, trpB, UZ73_RS11325, UZ73_RS02390, aroB, trpE, UZ73_RS09270, aroE, pheA, aroC, UZ73_RS11505, UZ73_RS16955, UZ73_RS00995, trpD, aroA, UZ73_RS00570, aroQ, aroG, trpC

Subsystem: Phenylalanine, tyrosine and tryptophan biosynthesis